KBase model GCF_001709315.1: Lipopolysaccharide biosynthesis
Organism: Pantoea agglomerans
18 reactions and 14 genes.
The model file names no subsystems; reactions are grouped by the subsystem or pathway that their identifiers have in BiGG, VMH, KEGG or MetaCyc, so a group may be only a fragment of its pathway.

reaction | equation | compartment | EC | gene rule | PMID
phosphoenolpyruvate:D-arabinose-5-phosphate C-(1-carboxyvinyl)transferase (phosphate-hydrolysing, 2-carboxy-2-oxoethyl-forming) | H2O + Phosphoenolpyruvate + D-Arabinose5-phosphate => Phosphate + 3-Deoxy-D-manno-octulosonate8-phosphate | cytosol | 2.5.1.55, 4.1.2.16 | BEE12_RS15065 | -
3-Deoxy-D-manno-octulosonate-8-phosphate 8-phosphohydrolase | H2O + 3-Deoxy-D-manno-octulosonate8-phosphate => Phosphate + KDO | cytosol | 3.1.3.45 | BEE12_RS09100 | -
CTP:3-deoxy-D-manno-octulosonate cytidylyltransferase | CTP + KDO => PPi + H+ + CMP-KDO | cytosol | 2.7.7.38 | BEE12_RS13495 | -
CMP-3-deoxy-D-manno-oct-2-ulosonate:(KDO)-lipid IVA 3-deoxy-D-manno-oct-2-ulosonate transferase | CMP-KDO + KDO-lipid IV(A) <=> CMP + H+ + kdo2-lipid iva | cytosol | 2.4.99.13 | BEE12_RS06405 | -
Endotoxin Synthesis (lauroyl transferase) | kdo2-lipid iva + Dodecanoyl-ACP => Lauroyl-KDO2-lipid IV(A) + ACP | cytosol | 2.3.1.-, 2.3.1.241 | BEE12_RS18360 and BEE12_RS06490 | -
Endotoxin Synthesis (myristoyl transferase) | Lauroyl-KDO2-lipid IV(A) + Myristoyl-ACP => kdo2-lipid a + ACP | cytosol | 2.3.1.- | - | -
CMP-3-deoxy-D-manno-oct-2-ulosonate:lipid IVA 3-deoxy-D-manno-oct-2-ulosonate transferase | CMP-KDO + Lipid IV(A) <=> CMP + H+ + KDO-lipid IV(A) | cytosol | 2.4.99.12 | BEE12_RS06405 | -
(R)-3-Hydroxytetradecanoly-[acyl-carrier-protein]:UDP-N-acetyl-glucosamine 3-O-(3-hydroxytetradecanoyl)transferase | UDP-N-acetylglucosamine + H+ + HMA => UDP-3-O-(beta-hydroxymyristoyl)-N-acetylglucosamine + ACP | cytosol | 2.3.1.129 | BEE12_RS10755 | -
UDP-3-O-[(3R)-3-hydroxymyristoyl]-N-acetylglucosamine amidohydrolase | H2O + UDP-3-O-(beta-hydroxymyristoyl)-N-acetylglucosamine <=> Acetate + UDP-3-O-(beta-hydroxymyristoyl)-D-glucosamine | cytosol | 3.5.1.108 | BEE12_RS10365 | -
(3R)-3-hydroxymyristoyl-[acyl-carrier protein]:UDP-3-O-[(3R)-3-hydroxymyristoyl]-alpha-D-glucosamine N-acetyltransferase | UDP-3-O-(beta-hydroxymyristoyl)-D-glucosamine + HMA => UDP-2,3-bis(3-hydroxytetradecanoyl)glucosamine + ACP | cytosol | 2.3.1.191 | BEE12_RS10745 | -
UDP-2,3-bis(3-hydroxytetradecanoyl)glucosamine:2,3-bis-(3-hydroxytetradecanoyl)-alpha-D-glucosaminyl-1-phosphate 2,3-bis(3-hydroxytetradecanoyl)-glucosaminyltransferase | UDP-2,3-bis(3-hydroxytetradecanoyl)glucosamine + Lipid X <=> UDP + Lipid A disaccharide | cytosol | 2.4.1.182 | BEE12_RS10760 | -
ATP:2,3,2',3'-tetrakis(3-hydroxytetradecanoyl)-D-glucosaminyl-beta-D-1,6-glucosaminyl-alpha-phosphate 4-O'-phosphotransferase | ATP + Lipid A disaccharide <=> ADP + H+ + Lipid IV(A) | cytosol | 2.7.1.130 | BEE12_RS13480 | -
UDP-2,3-bis[(3R)-3-hydroxymyristoyl]-alpha-D-glucosamine 2,3-bis[(3R)-3-hydroxymyristoyl]-beta-D-glucosaminyl 1-phosphate phosphohydrolase | H2O + UDP-2,3-bis(3-hydroxytetradecanoyl)glucosamine => 2 H+ + UMP + Lipid X | cytosol | 3.6.1.54 | BEE12_RS11890 | -
D-glycero-beta-D-manno-heptose-7-phosphate aldose-ketose-isomerase | Sedoheptulose7-phosphate => D-Glycero-D-manno-heptose7-phosphate | cytosol | 5.3.1.28 | - | -
ATP:D-glycero-beta-D-manno-heptose 7-phosphate 1-phosphotransferase | ATP + D-Glycero-D-manno-heptose7-phosphate => ADP + H+ + D-Glycero-D-manno-heptose1-7-bisphosphate | cytosol | 2.7.1.167 | - | -
D-glycero-beta-D-manno-heptose 1,7-bisphosphate 7-phosphohydrolase | H2O + D-Glycero-D-manno-heptose1-7-bisphosphate => Phosphate + D-Glycero-D-manno-heptose1-phosphate | cytosol | 3.1.3.82 | BEE12_RS10845 | -
ATP:D-glycero-beta-D-manno-heptose 1-phosphate adenylyltransferase | ATP + D-Glycero-D-manno-heptose1-phosphate => PPi + ADP-D-glycero-D-manno-heptose | cytosol | 2.7.7.70 | - | -
ADP-D-glycero-D-manno-heptose 6-epimerase | ADP-D-glycero-D-manno-heptose <=> ADP-L-glycero-D-manno-heptose | cytosol | 5.1.3.20 | BEE12_RS06365 | -

Genes: BEE12_RS13480, BEE12_RS15065, BEE12_RS09100, BEE12_RS10845, BEE12_RS10760, BEE12_RS10745, BEE12_RS10365, BEE12_RS13495, BEE12_RS18360, BEE12_RS06490, BEE12_RS06405, BEE12_RS10755, BEE12_RS11890, BEE12_RS06365